E. coli iJR904 (bioasp/meneco-pp): Lipopolysaccharide Biosynthesis / Recycling
Organism: an organism or community that the file does not name
14 reactions.
The model file names no subsystems; reactions are grouped by the subsystem or pathway that their identifiers have in BiGG, VMH, KEGG or MetaCyc, so a group may be only a fragment of its pathway.

1. Endotoxin Synthesis (lauroyl transferase), EC 2.3.1.241
   Dodecanoyl-ACP (n-C12:0ACP) + KDO(2)-lipid IV(A) → ACP + KDO(2)-lipid IV(A) with laurate  (cytosol)

2. UDP-N-acetylglucosamine acyltransferase, EC 2.3.1.129
   (R)-3-Hydroxytetradecanoyl-[acyl-carrier protein] + UDP-N-acetyl-D-glucosamine ⇌ UDP-3-O-(3-hydroxytetradecanoyl)-N-acetylglucosamine + ACP  (cytosol)

3. UDP-3-O-acetylglucosamine deacetylase, EC 3.5.1.108
   H2O + UDP-3-O-(3-hydroxytetradecanoyl)-N-acetylglucosamine → Acetate + UDP-3-O-(3-hydroxytetradecanoyl)-D-glucosamine  (cytosol)

4. UDP-3-O-(3-hydroxymyristoyl)glucosamine acyltransferase, EC 2.3.1.191
   (R)-3-Hydroxytetradecanoyl-[acyl-carrier protein] + UDP-3-O-(3-hydroxytetradecanoyl)-D-glucosamine → H+ + UDP-2,3-bis(3-hydroxytetradecanoyl)glucosamine + ACP  (cytosol)

5. Lipid A disaccaride synthase, EC 2.4.1.182
   2,3-Bis(3-hydroxytetradecanoyl)-beta-D-glucosaminyl 1-phosphate + UDP-2,3-bis(3-hydroxytetradecanoyl)glucosamine → H+ + Lipid A Disaccharide + UDP C9H11N2O12P2  (cytosol)

6. Endotoxin Synthesis (myristoyl transferase), EC 2.3.1.243
   KDO(2)-lipid IV(A) with laurate + Myristoyl-ACP (n-C14:0ACP) → KDO(2)-lipid (A) + ACP  (cytosol)

7. Endotoxin Synthesis (myristoyl transferase)
   KDO(2)-lipid IV(A) with palmitoleoyl + Myristoyl-ACP (n-C14:0ACP) → Cold adapted KDO(2)-lipid (A) + ACP  (cytosol)

8. D-glycero-D-manno-hepose 1-phosphate adenyltransferase, EC 2.7.7.70
   ATP C10H12N5O13P3 + D-Glycero-D-manno-heptose 1-phosphate + H+ → Diphosphate + adphep-DD  (cytosol)

9. ADP-D-glycero-D-manno-heptose epimerase, EC 5.1.3.20
   adphep-DD → adphep-LD  (cytosol)

10. D-glycero-D-manno-heptose 7-phosphate kinase
   ATP C10H12N5O13P3 + D-Glycero-D-manno-heptose 7-phosphate → ADP C10H12N5O10P2 + H+ + D-Glycero-D-manno-heptose 1,7-bisphosphate  (cytosol)

11. 3-deoxy -D-manno-octulosonic -acid 8-phosphate synthase, EC 2.5.1.55
   D-Arabinose 5-phosphate + H2O + Phosphoenolpyruvate → 3-Deoxy-D-manno-octulosonate 8-phosphate + Phosphate  (cytosol)

12. 3-deoxy-manno-octulosonate-8-phosphatase, EC 3.1.3.45
   H2O + 3-Deoxy-D-manno-octulosonate 8-phosphate → Phosphate + 3-Deoxy-D-manno-2-octulosonate  (cytosol)

13. 3-deoxy-manno-octulosonate cytidylyltransferase, EC 2.7.7.38
   CTP C9H12N3O14P3 + 3-Deoxy-D-manno-2-octulosonate → CMP-3-deoxy-D-manno-octulosonate + Diphosphate  (cytosol)

14. 3-deoxy-D-manno-octulosonic acid transferase, EC 2.4.99.12
   CMP-3-deoxy-D-manno-octulosonate + 2,3,2'3'-Tetrakis(beta-hydroxymyristoyl)-D-glucosaminyl-1,6-beta-D-glucosamine 1,4'-bisphosphate → H+ + KDO-lipid IV(A) + CMP C9H12N3O8P  (cytosol)